Starch and sucrose metabolism in Syntrophobacter fumaroxidans MPOB
Subsystem of KBase model GCF_000014965.1, a genome-scale metabolic model of Syntrophobacter fumaroxidans MPOB. It holds 3 reactions and 3 genes.
The model file names no subsystems; reactions are grouped by the subsystem or pathway that their identifiers have in BiGG, VMH, KEGG or MetaCyc, so a group may be only a fragment of its pathway.

- Maltose <-> TRHL in the cytosol. Maltose alpha-D-glucosylmutase (EC 5.4.99.16), encoded by SFUM_RS12150.
- ATP + Glucose-1-phosphate <-> PPi + ADPglucose in the cytosol. ATP:alpha-D-glucose-1-phosphate adenylyltransferase (EC 2.7.7.27), encoded by SFUM_RS17995.
- beta-D-Glucose 1-phosphate <-> beta-D-Glucose 6-phosphate in the cytosol. beta-D-Glucose 1-phosphate 1,6-phosphomutase (EC 5.4.2.6), encoded by SFUM_RS17130.

Genes: SFUM_RS12150, SFUM_RS17995, SFUM_RS17130